Biosynthesis of nucleotide sugars - Aeromicrobium senzhongii
KEGG pathway asez01250
Organism: Aeromicrobium senzhongii (Prokaryotes > Bacteria > Actinomycetota > Aeromicrobium)
Genes are placed on KEGG's reference pathway by orthology. The organism may not use every step.
Class: Pathway map

## UDP-MurNAc biosynthesis, Fru-6P => UDP-MurNAc (module M00995, complete in this genome)
1) D-Fructose 6-phosphate => D-Glucosamine 6-phosphate. L-Glutamine + D-Fructose 6-phosphate <=> L-Glutamate + D-Glucosamine 6-phosphate (R00768, EC 2.6.1.16). Catalysed by glutamine---fructose-6-phosphate transaminase (isomerizing): glmS (H9L21_02955).
2) D-Glucosamine 6-phosphate => alpha-D-Glucosamine 1-phosphate. alpha-D-Glucosamine 1-phosphate <=> D-Glucosamine 6-phosphate (R02060, EC 5.4.2.10). Catalysed by phosphoglucosamine mutase: H9L21_02935.
3) alpha-D-Glucosamine 1-phosphate => N-Acetyl-alpha-D-glucosamine 1-phosphate. Acetyl-CoA + alpha-D-Glucosamine 1-phosphate <=> CoA + N-Acetyl-alpha-D-glucosamine 1-phosphate (R05332, EC 2.3.1.157). Catalysed by bifunctional UDP-N-acetylglucosamine pyrophosphorylase / glucosamine-1-phosphate N-acetyltransferase: glmU (H9L21_03225).
4) N-Acetyl-alpha-D-glucosamine 1-phosphate => UDP-N-acetyl-alpha-D-glucosamine. UTP + N-Acetyl-alpha-D-glucosamine 1-phosphate <=> Diphosphate + UDP-N-acetyl-alpha-D-glucosamine (R00416, EC 2.7.7.23). Catalysed by bifunctional UDP-N-acetylglucosamine pyrophosphorylase / glucosamine-1-phosphate N-acetyltransferase: glmU.
5) UDP-N-acetyl-alpha-D-glucosamine => UDP-N-acetyl-3-(1-carboxyvinyl)-D-glucosamine. Phosphoenolpyruvate + UDP-N-acetyl-alpha-D-glucosamine <=> UDP-N-acetyl-3-(1-carboxyvinyl)-D-glucosamine + Orthophosphate (R00660, EC 2.5.1.7). Catalysed by UDP-N-acetylglucosamine 1-carboxyvinyltransferase: H9L21_08050.
6) UDP-N-acetyl-3-(1-carboxyvinyl)-D-glucosamine => UDP-N-acetylmuramate. UDP-N-acetylmuramate + NAD+ <=> UDP-N-acetyl-3-(1-carboxyvinyl)-D-glucosamine + NADH + H+ (R03191, EC 1.3.1.98). Catalysed by UDP-N-acetylmuramate dehydrogenase: H9L21_02215. Alternatively: UDP-N-acetylmuramate + NADP+ <=> UDP-N-acetyl-3-(1-carboxyvinyl)-D-glucosamine + NADPH + H+ (R03192, EC 1.3.1.98). Catalysed by UDP-N-acetylmuramate dehydrogenase: H9L21_02215.

## UDP-Glc biosynthesis, Glc => UDP-Glc (module M00549, complete in this genome)
1) alpha-D-Glucose => alpha-D-Glucose 6-phosphate. ATP + alpha-D-Glucose <=> ADP + alpha-D-Glucose 6-phosphate (R01786, EC 2.7.1.2). Catalysed by glucokinase: H9L21_05915. Alternatively: Polyphosphate + alpha-D-Glucose <=> Polyphosphate + alpha-D-Glucose 6-phosphate (R02189, EC 2.7.1.63). Catalysed by polyphosphate glucokinase: H9L21_15205.
2) alpha-D-Glucose 6-phosphate => D-Glucose 1-phosphate. D-Glucose 1-phosphate <=> alpha-D-Glucose 6-phosphate (R00959, EC 5.4.2.2). Catalysed by phosphoglucomutase: H9L21_01610.
3) D-Glucose 1-phosphate => UDP-glucose. UTP + D-Glucose 1-phosphate <=> Diphosphate + UDP-glucose (R00289, EC 2.7.7.9). Catalysed by UTP--glucose-1-phosphate uridylyltransferase: H9L21_03110.

## dTDP-L-Rha biosynthesis, Glc-1P => dTDP-L-Rha (module M00793, complete in this genome)
1) D-Glucose 1-phosphate => dTDP-glucose. dTTP + D-Glucose 1-phosphate <=> Diphosphate + dTDP-glucose (R02328, EC 2.7.7.24). Catalysed by glucose-1-phosphate thymidylyltransferase: rfbA (H9L21_13470).
2) dTDP-glucose => dTDP-4-oxo-6-deoxy-D-glucose. dTDP-glucose <=> dTDP-4-oxo-6-deoxy-D-glucose + H2O (R06513, EC 4.2.1.46). Catalysed by dTDP-glucose 4,6-dehydratase: H9L21_09020, rfbB (H9L21_13465).
3) dTDP-4-oxo-6-deoxy-D-glucose <=> dTDP-4-dehydro-beta-L-rhamnose (R06514, EC 5.1.3.13). Catalysed by dTDP-4-dehydrorhamnose 3,5-epimerase/reductase: H9L21_13460.
4) dTDP-4-dehydro-beta-L-rhamnose => dTDP-L-rhamnose. dTDP-L-rhamnose + NADP+ <=> dTDP-4-dehydro-beta-L-rhamnose + NADPH + H+ (R02777, EC 1.1.1.133). Catalysed by dTDP-4-dehydrorhamnose 3,5-epimerase/reductase: H9L21_13460.

## GDP-Man biosynthesis, Fru-6P => GDP-Man (module M01000, complete in this genome)
1) D-Fructose 6-phosphate <=> D-Mannose 6-phosphate. D-Mannose 6-phosphate <=> D-Fructose 6-phosphate (R00772, EC 5.3.1.8). Catalysed by mannose-6-phosphate isomerase: manA (H9L21_01365).
2) D-Mannose 6-phosphate <=> D-Mannose 1-phosphate (R01818, EC 5.4.2.8). Catalysed by phosphomannomutase: H9L21_12635.
3) D-Mannose 1-phosphate => GDP-mannose. GTP + D-Mannose 1-phosphate <=> Diphosphate + GDP-mannose (R00885, EC 2.7.7.13). Catalysed by mannose-1-phosphate guanylyltransferase: H9L21_09115; mannose-1-phosphate guanylyltransferase: H9L21_01355.

## UDP-Galf biosynthesis, UDP-Glc => UDP-Galf (module M01004, complete in this genome)
1) UDP-glucose <=> UDP-alpha-D-galactose (R00291, EC 5.1.3.2). Catalysed by UDP-glucose 4-epimerase: H9L21_01870, galE (H9L21_06260).
2) UDP-alpha-D-galactose <=> UDP-alpha-D-galactofuranose (R00505, EC 5.4.99.9). Catalysed by UDP-galactopyranose mutase: glf (H9L21_04865).

## GDP-DDmanHep biosynthesis, sedoheptulose-7P => GDP-DDmanHep (module M01028, partly present)
1) Sedoheptulose 7-phosphate <=> D-glycero-alpha-D-manno-Heptose 7-phosphate (R09769, EC 5.3.1.28). Catalysed by D-sedoheptulose 7-phosphate isomerase: H9L21_09050.
2) D-glycero-alpha-D-manno-Heptose 7-phosphate => D-glycero-alpha-D-manno-Heptose 1,7-bisphosphate. D-glycero-alpha-D-manno-Heptose 7-phosphate + ATP <=> D-glycero-alpha-D-manno-Heptose 1,7-bisphosphate + ADP (R09770, EC 2.7.1.168). Catalysed by D-glycero-alpha-D-manno-heptose-7-phosphate kinase: H9L21_09055.
3) D-glycero-alpha-D-manno-Heptose 1,7-bisphosphate => D-glycero-alpha-D-manno-Heptose 1-phosphate. D-glycero-alpha-D-manno-Heptose 1,7-bisphosphate + H2O <=> D-glycero-alpha-D-manno-Heptose 1-phosphate + Orthophosphate (R09771, EC 3.1.3.83). Catalysed by D-glycero-D-manno-heptose 1,7-bisphosphate phosphatase: H9L21_09045.
4) D-glycero-alpha-D-manno-Heptose 1-phosphate => GDP-D-glycero-alpha-D-manno-heptose. Reaction R09772. No gene is listed for this step.

## Further reactions
Sedoheptulose 7-phosphate <=> D-glycero-beta-D-manno-Heptose 7-phosphate (R05645, EC 5.3.1.28). Catalysed by D-sedoheptulose 7-phosphate isomerase: H9L21_09050.
D-glycero-beta-D-manno-Heptose 1,7-bisphosphate => D-glycero-beta-D-manno-Heptose 1-phosphate. D-glycero-beta-D-manno-Heptose 1,7-bisphosphate + H2O <=> D-glycero-beta-D-manno-Heptose 1-phosphate + Orthophosphate (R05647, EC 3.1.3.82). Catalysed by D-glycero-D-manno-heptose 1,7-bisphosphate phosphatase: H9L21_09045.
UDP-glucose => UDP-glucuronate. UDP-glucose + H2O + 2 NAD+ <=> UDP-glucuronate + 2 NADH + 2 H+ (R00286, EC 1.1.1.22). Catalysed by UDPglucose 6-dehydrogenase: H9L21_14720.
alpha-D-Galactose => alpha-D-Galactose 1-phosphate. ATP + alpha-D-Galactose <=> ADP + alpha-D-Galactose 1-phosphate (R01092, EC 2.7.1.6). Catalysed by galactokinase: galK (H9L21_12775).
alpha-D-Glucose 6-phosphate <=> D-Fructose 6-phosphate (R13199, EC 5.3.1.9). Catalysed by glucose-6-phosphate isomerase: H9L21_08610.
UDP-L-arabinose <=> UDP-L-arabinofuranose (R09009, EC 5.4.99.9). Catalysed by UDP-galactopyranose mutase: glf.
D-Fructose => D-Fructose 6-phosphate. ATP + D-Fructose <=> ADP + D-Fructose 6-phosphate (R00760, EC 2.7.1.4). Catalysed by fructokinase: H9L21_04595.

## Modules complete in this genome
UDP-Glc biosynthesis, Glc => UDP-Glc (M00549)
dTDP-L-Rha biosynthesis, Glc-1P => dTDP-L-Rha (M00793)
UDP-GlcNAc biosynthesis, prokaryotes, Fru-6P => UDP-GlcNAc (M00909)
UDP-MurNAc biosynthesis, Fru-6P => UDP-MurNAc (M00995)
UDP-Galf biosynthesis, UDP-Glc => UDP-Galf (M01004)
GDP-Man biosynthesis, Fru-6P => GDP-Man (M01000)
